# Cardiolipin Biosynthesis CL(18:0/20:3(11Z,14Z,17Z)/14:0/14:0) (SMP0651084)

Organism: Rattus norvegicus
Category: Metabolite Pathway / Metabolic
Propagated by homology from SMP0213177

## Description
Cardiolipin (CL) is an important component of the inner mitochondrial membrane where it constitutes about 20% of the total lipid composition. It is essential for the optimal function of numerous enzymes that are involved in mitochondrial energy metabolism (Wikipedia). Cardiolipin biosynthesis occurs mainly in the mitochondria, but there also exists an alternative synthesis route for CDP-diacylglycerol that takes place in the endoplasmic reticulum. This second route may supplement this pathway. All membrane-localized enzymes are coloured dark green in the image. First, dihydroxyacetone phosphate (or glycerone phosphate) from glycolysis is used by the cytosolic enzyme glycerol-3-phosphate dehydrogenase [NAD(+)] to synthesize sn-glycerol 3-phosphate. Second, the mitochondrial outer membrane enzyme glycerol-3-phosphate acyltransferase esterifies an acyl-group to the sn-1 position of sn-glycerol 3-phosphate to form 1-acyl-sn-glycerol 3-phosphate (lysophosphatidic acid or LPA). Third, the enzyme 1-acyl-sn-glycerol-3-phosphate acyltransferase converts LPA into phosphatidic acid (PA or 1,2-diacyl-sn-glycerol 3-phosphate) by esterifying an acyl-group to the sn-2 position of the glycerol backbone. PA is then transferred to the inner mitochondrial membrane to continue cardiolipin synthesis. Fourth, magnesium-dependent phosphatidate cytidylyltransferase catalyzes the conversion of PA into CDP-diacylglycerol. Fifth, CDP-diacylglycerol--glycerol-3-phosphate 3-phosphatidyltransferase synthesizes phosphatidylglycerophosphate (PGP). Sixth, phosphatidylglycerophosphatase and protein-tyrosine phosphatase dephosphorylates PGP to form phosphatidylglycerol (PG). Last, cardiolipin synthase catalyzes the synthesis of cardiolipin by transferring a phosphatidyl group from a second CDP-diacylglycerol to PG. It requires a divalent metal cation cofactor.

## References
PMID 15057822, PMID 22673903, PMID 15489334, PMID 15632090